One subsystem of AGORA2 Lachnospira nov ERR1203977, a genome-scale metabolic model of Lachnospira nov ERR1203977, version 2.01: 4 reactions and 5 genes.
Reactions are grouped by the subsystem they have in other AGORA2 strains.

1. Oxaloacetate Decarboxylase, EC 1.1.1.38, 1.1.1.40, 4.1.1.-, 4.1.1.3
   proton + Oxaloacetate → Carbon dioxide + Pyruvate  (cytoplasm)
   Genes: ERR1203977.contigs.RAST.CDS.1653 or ERR1203977.contigs.RAST.CDS.1652

2. ATP:(R)-Glycerate 3-Phosphotransferase Ec:2.7.1.31
   ATP + D-glycerate → 3-Phospho-D-glycerate + ADP + proton  (cytoplasm)
   Genes: ERR1203977.contigs.RAST.CDS.957 or ERR1203977.contigs.RAST.CDS.2217

3. Isocitrate:NADP+ Oxidoreductase (Decarboxylating) Ec:1.1.1.42
   Isocitrate + Nicotinamide adenine dinucleotide phosphate ⇌ oxalatosuccinate(3-) + proton + Nicotinamide adenine dinucleotide phosphate - reduced  (cytoplasm)
   Genes: ERR1203977.contigs.RAST.CDS.977

4. Oxalosuccinate:NADP+ Oxidoreductase (Decarboxylating) Ec:1.1.1.42
   oxalatosuccinate(3-) + proton → 2-Oxoglutarate + Carbon dioxide  (cytoplasm)
   Genes: ERR1203977.contigs.RAST.CDS.977

Genes: ERR1203977.contigs.RAST.CDS.1653, ERR1203977.contigs.RAST.CDS.1652, ERR1203977.contigs.RAST.CDS.977, ERR1203977.contigs.RAST.CDS.957, ERR1203977.contigs.RAST.CDS.2217

Subsystem: Unassigned